Transport, Inner Membrane in an organism or community that the file does not name (part 1 of 2)
Subsystem of GCF_001421965 (apachecolab/GEM-Generation-Pipeline), a genome-scale metabolic model of an organism or community that the file does not name. It holds 195 reactions and 72 genes.
The model file names no subsystems; reactions are grouped by the subsystem or pathway that their identifiers have in BiGG, VMH, KEGG or MetaCyc, so a group may be only a fragment of its pathway.

- 1,2-Diacyl-sn-glycerol (ditetradecanoyl, n-C14:0) [periplasm] → 1,2-Diacyl-sn-glycerol (ditetradecanoyl, n-C14:0) [cytosol]. 1,2 diacylglycerol transport via flipping (periplasm to cytoplasm, n-C14:0), no gene assigned.
- 1,2-Diacyl-sn-glycerol (dihexadecanoyl, n-C16:0) [periplasm] → 1,2-Diacyl-sn-glycerol (dihexadecanoyl, n-C16:0) [cytosol]. 1,2 diacylglycerol transport via flipping (periplasm to cytoplasm, n-C16:0), no gene assigned.
- 1,2-Diacyl-sn-glycerol (dioctadecanoyl, n-C18:0) [periplasm] → 1,2-Diacyl-sn-glycerol (dioctadecanoyl, n-C18:0) [cytosol]. 1,2 diacylglycerol transport via flipping (periplasm to cytoplasm, n-C18:0), no gene assigned.
- 1,2-Diacyl-sn-glycerol (dioctadec-11-enoyl, n-C18:1) [periplasm] → 1,2-Diacyl-sn-glycerol (dioctadec-11-enoyl, n-C18:1) [cytosol]. 1,2 diacylglycerol transport via flipping (periplasm to cytoplasm, n-C18:1), no gene assigned.
- 2,5-diketo-D-gluconate [periplasm] + H+ [periplasm] → 2,5-diketo-D-gluconate [cytosol] + H+ [cytosol]. 2 5 diketo D gluconate transport via proton symport  reversible  periplasm, no gene assigned.
- 2-tetradec-7-enoyl-sn-glycerol 3-phosphate [periplasm] → 2-tetradec-7-enoyl-sn-glycerol 3-phosphate [cytosol]. 2-Acyl-sn-glycero-3-phosphatidate (n-C14:1) transporter via facilitated diffusion (periplasm), no gene assigned.
- 2-hexadec-9-enoyl-sn-glycerol 3-phosphate [periplasm] → 2-hexadec-9-enoyl-sn-glycerol 3-phosphate [cytosol]. 2-Acyl-sn-glycero-3-phosphatidate (n-C16:1) transporter via facilitated diffusion (periplasm), no gene assigned.
- 2-Acyl-sn-glycero-3-phosphoethanolamine (n-C12:0) [periplasm] → 2-Acyl-sn-glycero-3-phosphoethanolamine (n-C12:0) [cytosol]. 2-Acyl-sn-glycero-3-phosphoethanolamine (n-C12:0) transporter via facilitated diffusion (periplasm), no gene assigned.
- 2-Acyl-sn-glycero-3-phosphoethanolamine (n-C14:0) [periplasm] → 2-Acyl-sn-glycero-3-phosphoethanolamine (n-C14:0) [cytosol]. 2-Acyl-sn-glycero-3-phosphoethanolamine (n-C14:0) transporter via facilitated diffusion (periplasm), no gene assigned.
- 2-Acyl-sn-glycero-3-phosphoethanolamine (n-C14:1) [periplasm] → 2-Acyl-sn-glycero-3-phosphoethanolamine (n-C14:1) [cytosol]. 2-Acyl-sn-glycero-3-phosphoethanolamine (n-C14:1) transporter via facilitated diffusion (periplasm), no gene assigned.
- 2-Acyl-sn-glycero-3-phosphoethanolamine (n-C16:0) [periplasm] → 2-Acyl-sn-glycero-3-phosphoethanolamine (n-C16:0) [cytosol]. 2-Acyl-sn-glycero-3-phosphoethanolamine (n-C16:0) transporter via facilitated diffusion (periplasm), encoded by WP_056002895.1.
- 2-Acyl-sn-glycero-3-phosphoethanolamine (n-C16:1) [periplasm] → 2-Acyl-sn-glycero-3-phosphoethanolamine (n-C16:1) [cytosol]. 2-Acyl-sn-glycero-3-phosphoethanolamine (n-C16:1) transporter via facilitated diffusion (periplasm), encoded by WP_056002895.1.
- 2-Acyl-sn-glycero-3-phosphoethanolamine (n-C18:0) [periplasm] → 2-Acyl-sn-glycero-3-phosphoethanolamine (n-C18:0) [cytosol]. 2-Acyl-sn-glycero-3-phosphoethanolamine (n-C18:0) transporter via facilitated diffusion (periplasm), encoded by WP_056002895.1.
- 2-Acyl-sn-glycero-3-phosphoethanolamine (n-C18:1) [periplasm] → 2-Acyl-sn-glycero-3-phosphoethanolamine (n-C18:1) [cytosol]. 2-Acyl-sn-glycero-3-phosphoethanolamine (n-C18:1) transporter via facilitated diffusion (periplasm), encoded by WP_056002895.1.
- 2-Acyl-sn-glycero-3-phosphoglycerol (n-C12:0) [periplasm] → 2-Acyl-sn-glycero-3-phosphoglycerol (n-C12:0) [cytosol]. 2-Acyl-sn-glycero-3-phosphoglycerol (n-C12:0) transporter via facilitated diffusion (periplasm), no gene assigned.
- 2-Acyl-sn-glycero-3-phosphoglycerol (n-C14:0) [periplasm] → 2-Acyl-sn-glycero-3-phosphoglycerol (n-C14:0) [cytosol]. 2-Acyl-sn-glycero-3-phosphoglycerol (n-C14:0) transporter via facilitated diffusion (periplasm), no gene assigned.
- 2-Acyl-sn-glycero-3-phosphoglycerol (n-C14:1) [periplasm] → 2-Acyl-sn-glycero-3-phosphoglycerol (n-C14:1) [cytosol]. 2-Acyl-sn-glycero-3-phosphoglycerol (n-C14:1) transporter via facilitated diffusion (periplasm), no gene assigned.
- 2-Acyl-sn-glycero-3-phosphoglycerol (n-C16:0) [periplasm] → 2-Acyl-sn-glycero-3-phosphoglycerol (n-C16:0) [cytosol]. 2-Acyl-sn-glycero-3-phosphoglycerol (n-C16:0) transporter via facilitated diffusion (periplasm), encoded by WP_056002895.1.
- 2-Acyl-sn-glycero-3-phosphoglycerol (n-C16:1) [periplasm] → 2-Acyl-sn-glycero-3-phosphoglycerol (n-C16:1) [cytosol]. 2-Acyl-sn-glycero-3-phosphoglycerol (n-C16:1) transporter via facilitated diffusion (periplasm), encoded by WP_056002895.1.
- 2-Acyl-sn-glycero-3-phosphoglycerol (n-C18:0) [periplasm] → 2-Acyl-sn-glycero-3-phosphoglycerol (n-C18:0) [cytosol]. 2-Acyl-sn-glycero-3-phosphoglycerol (n-C18:0) transporter via facilitated diffusion (periplasm), encoded by WP_056002895.1.
- 2-Acyl-sn-glycero-3-phosphoglycerol (n-C18:1) [periplasm] → 2-Acyl-sn-glycero-3-phosphoglycerol (n-C18:1) [cytosol]. 2-Acyl-sn-glycero-3-phosphoglycerol (n-C18:1) transporter via facilitated diffusion (periplasm), encoded by WP_056002895.1.
- 2-Dehydro-D-gluconate [periplasm] + H+ [periplasm] → 2-Dehydro-D-gluconate [cytosol] + H+ [cytosol]. 2 ketogluconate transporter, no gene assigned.
- 4 Oxopentanoate [periplasm] + Sodium [periplasm] → 4 Oxopentanoate [cytosol] + Sodium [cytosol]. 4 Oxopentanoate transport via Na symport, no gene assigned.
- N-Acetyl-D-glucosamine [periplasm] + Phosphoenolpyruvate [cytosol] → N-Acetyl-D-glucosamine 6-phosphate [cytosol] + Pyruvate [cytosol]. N-Acetyl-D-glucosamine transport via PEP:Pyr PTS  (periplasm), encoded by (WP_056000078.1 and WP_056000966.1) or (WP_056000078.1 and WP_056000966.1 and WP_056002640.1).
- Acetate [periplasm] + Sodium [periplasm] → Acetate [cytosol] + Sodium [cytosol]. Na+/Acetate symport (periplasm), no gene assigned.
- Adenine [periplasm] + H+ [periplasm] → Adenine [cytosol] + H+ [cytosol]. Adenine transport via proton symport (reversible) (periplasm), encoded by WP_055998136.1.
- Adenosine [periplasm] + H+ [periplasm] → Adenosine [cytosol] + H+ [cytosol]. Adenosine transport in via proton symport (periplasm), encoded by WP_235530465.1.
- 2-Oxoglutarate [periplasm] + H+ [periplasm] → 2-Oxoglutarate [cytosol] + H+ [cytosol]. 2-oxoglutarate reversible transport via symport (periplasm), encoded by WP_055998863.1 or WP_056003254.1.
- D-Alanyl-D-alanine [periplasm] + ATP [cytosol] + H2O [cytosol] → ADP [cytosol] + D-Alanyl-D-alanine [cytosol] + H+ [cytosol] + Phosphate [cytosol]. D-alanyl-D-alanine (DalaDala) transport via ABC system (periplasm), encoded by WP_055996461.1 or (WP_055996461.1 and WP_055996464.1).
- Ampicillin [periplasm] → Ampicillin [cytosol]. Ampicilin transport  periplasm, no gene assigned.
- L-Arabinose [cytosol] + H+ [periplasm] → L-Arabinose [periplasm] + H+ [cytosol]. L-arabinose transport via proton antiport (periplasm), encoded by WP_235531722.1.
- Arsenite [cytosol] + ATP [cytosol] + H2O [cytosol] → ADP [cytosol] + Arsenite [periplasm] + H+ [cytosol] + Phosphate [cytosol]. Arsenite efflux via ATP hydrolysis (periplasm) (EC 3.6.3.16), encoded by WP_056000492.1.
- Arsenate [periplasm] + H+ [periplasm] → Arsenate [cytosol] + H+ [cytosol]. Arsenate reversible transport via symport (periplasm), encoded by WP_162235094.1.
- L-Aspartate [periplasm] + H+ [periplasm] → L-Aspartate [cytosol] + H+ [cytosol]. L-aspartate transport in via proton symport (periplasm), encoded by WP_055995991.1.
- L-Aspartate [periplasm] ⇌ L-Aspartate [cytosol]. L-aspartate uptake via facillitated diffusion, no gene assigned.
- Benzoate [periplasm] + H+ [periplasm] → Benzoate [cytosol] + H+ [cytosol]. Benzoate transport in via proton symport (periplasm), encoded by WP_055999860.1.
- Cadmium [cytosol] + H+ [periplasm] + Potassium [periplasm] → Cadmium [periplasm] + H+ [cytosol] + Potassium [cytosol]. Cadmium (Cd+2) transport out via proton antiport (periplasm), encoded by WP_056002004.1.
- ATP [cytosol] + Cys Gly [periplasm] + H2O [cytosol] → ADP [cytosol] + Cys Gly [cytosol] + H+ [cytosol] + Phosphate [cytosol]. L-Cysteinylglycine (Cys-Gly) transport via ABC system (periplasm), encoded by WP_055996461.1 or (WP_055996461.1 and WP_055996464.1).
- Choline [cytosol] + H+ [periplasm] → Choline [periplasm] + H+ [cytosol]. Choline transport via proton antiport (periplasm), encoded by WP_055995827.1.
- N,N'-diacetylchitobiose [periplasm] + Phosphoenolpyruvate [cytosol] → Diacetylchitobiose-6-phosphate [cytosol] + Pyruvate [cytosol]. Chitobiose transport via PEP:Pyr PTS (periplasm), encoded by WP_056000966.1 or (WP_056000078.1 and WP_056000966.1).
- Trans-Cinnamate [cytosol] ⇌ Trans-Cinnamate [periplasm]. Cinnamic acid transport  diffusion  periplasm, no gene assigned.
- Chloramphenicol [periplasm] → Chloramphenicol [cytosol]. Chloramphenicol transport via diffusion  periplasm to cytosol, no gene assigned.
- CO2 [periplasm] ⇌ CO2 [cytosol]. CO2 transporter via diffusion (periplasm), spontaneous (no gene).
- Co2+ [cytosol] + H+ [periplasm] + Potassium [periplasm] → Co2+ [periplasm] + H+ [cytosol] + Potassium [cytosol]. Cobalt transport out via proton antiporter (periplasm), encoded by WP_056002004.1.
- L-Carnitine [periplasm] + H+ [periplasm] → L-Carnitine [cytosol] + H+ [cytosol]. L-carnitine outward transport (H+ antiport), encoded by WP_056003254.1.
- ATP [cytosol] + Copper [periplasm] + H2O [cytosol] → ADP [cytosol] + Copper [cytosol] + H+ [cytosol] + Phosphate [cytosol]. Copper transport via ABC system (periplasm) (EC 3.6.3.4), encoded by WP_055999073.1.
- Hydrogen cyanide [periplasm] + H+ [periplasm] → Hydrogen cyanide [cytosol] + H+ [cytosol]. Cyanate transport via proton symport  periplasm, no gene assigned.
- L-Cysteine [cytosol] → L-Cysteine [periplasm]. L-cysteine export via facilitated transport, encoded by WP_055996641.1.
- Cytidine [periplasm] + H+ [periplasm] → Cytidine [cytosol] + H+ [cytosol]. Cytidine transport in via proton symport (periplasm), encoded by WP_235530465.1.
- Carbon monoxide [periplasm] ⇌ Carbon monoxide [cytosol]. Co transport via diffusion (periplasm to cytosol), spontaneous (no gene).
- Deoxyadenosine [periplasm] + H+ [periplasm] → Deoxyadenosine [cytosol] + H+ [cytosol]. Deoxyadenosine transport in via proton symport (periplasm), encoded by WP_235530465.1.
- Deoxycytidine [periplasm] + H+ [periplasm] → Deoxycytidine [cytosol] + H+ [cytosol]. Deoxycytidine transport in via proton symport (periplasm), encoded by WP_235530465.1.
- Deoxyguanosine [periplasm] + H+ [periplasm] → Deoxyguanosine [cytosol] + H+ [cytosol]. Deoxyguanosine transport in via proton symport (periplasm), encoded by WP_235530465.1.
- Deoxyinosine [periplasm] + H+ [periplasm] → Deoxyinosine [cytosol] + H+ [cytosol]. Deoxyinosine transport in via proton symport (periplasm), encoded by WP_235530465.1.
- H+ [periplasm] + D Tyrosine [periplasm] → H+ [cytosol] + D Tyrosine [cytosol]. D tyrosine reversible transport via proton symport  periplasm, no gene assigned.
- Deoxyuridine [periplasm] + H+ [periplasm] → Deoxyuridine [cytosol] + H+ [cytosol]. Deoxyuridine transport in via proton symport (periplasm), encoded by WP_235530465.1.
- Ethanol [periplasm] ⇌ Ethanol [cytosol]. Ethanol reversible transport via diffusion (periplasm), spontaneous (no gene).
- ATP [cytosol] + CoA [cytosol] + H+ [periplasm] + Isobutyrate [periplasm] → AMP [cytosol] + H+ [cytosol] + Isobutyryl-CoA [cytosol] + Diphosphate [cytosol]. Fatty-acid--CoA ligase (isobutanoate transport via vectoral Co-A coupling), encoded by WP_055994442.1.
- ATP [cytosol] + Butyrate (n-C4:0) [periplasm] + CoA [cytosol] + H+ [periplasm] → AMP [cytosol] + Butanoyl-CoA [cytosol] + H+ [cytosol] + Diphosphate [cytosol]. Fatty-acid--CoA ligase (butanoate transport via vectoral Co-A coupling), encoded by WP_055994442.1.
- 3-Methylbutanoic acid [periplasm] + ATP [cytosol] + CoA [cytosol] + H+ [periplasm] → AMP [cytosol] + H+ [cytosol] + Isovaleryl-CoA [cytosol] + Diphosphate [cytosol]. Fatty-acid--CoA ligase (isovalerate transport via vectoral Co-A coupling), encoded by WP_055994442.1.
- ATP [cytosol] + CoA [cytosol] + H+ [periplasm] + Pentanoate [periplasm] → AMP [cytosol] + H+ [cytosol] + Diphosphate [cytosol] + Pentanoyl-CoA [cytosol]. Fatty-acid--CoA ligase (pentanoate / valerate transport via vectoral Co-A coupling), encoded by WP_055994442.1.
- Formaldehyde [periplasm] ⇌ Formaldehyde [cytosol]. Formaldehyde transport via diffusion (periplasm), spontaneous (no gene).
- Fe2+ [periplasm] + GTP [cytosol] + H2O [cytosol] → Fe2+ [cytosol] + GDP [cytosol] + H+ [cytosol] + Phosphate [cytosol]. Iron (II) transport via ABC system (GTP) (periplasm), encoded by WP_055995905.1 or WP_055999940.1.
- Iron (Fe3+) [periplasm] + GTP [cytosol] + H2O [cytosol] → Iron (Fe3+) [cytosol] + GDP [cytosol] + H+ [cytosol] + Phosphate [cytosol]. Iron (III) transport via ABC system (GTP) (periplasm), encoded by WP_055995905.1.
- ATP [cytosol] + Enterochelin [cytosol] + H2O [cytosol] → ADP [cytosol] + Enterochelin [periplasm] + H+ [cytosol] + Phosphate [cytosol]. Enterochelin transport2 via ABC system periplasm, encoded by WP_056001849.1.
- Enterochelin [cytosol] + H+ [periplasm] → Enterochelin [periplasm] + H+ [cytosol]. Enterochelin transport (secretion), encoded by WP_055999826.1.
- D-Fructose [periplasm] + Phosphoenolpyruvate [cytosol] → D-Fructose 6-phosphate [cytosol] + Pyruvate [cytosol]. Fructose transport via PEP:Pyr PTS (f6p generating) (periplasm), encoded by WP_056000078.1 and WP_056000966.1.
- D-Fructose [periplasm] + Phosphoenolpyruvate [cytosol] → D-Fructose 1-phosphate [cytosol] + Pyruvate [cytosol]. D-fructose transport via PEP:Pyr PTS (periplasm), encoded by WP_056003039.1 or (WP_056000078.1 and WP_056000966.1).
- L-Fucose [periplasm] + H+ [periplasm] → L-Fucose [cytosol] + H+ [cytosol]. L-fucose transport via proton symport (periplasm), encoded by WP_082449862.1.
- ATP [cytosol] + Sn-Glycero-3-phosphocholine [periplasm] + H2O [cytosol] → ADP [cytosol] + Sn-Glycero-3-phosphocholine [cytosol] + H+ [cytosol] + Phosphate [cytosol]. Sn-glycerol-3-phosphocholine transport via ABC system (periplasm), encoded by WP_055997986.1.
- ATP [cytosol] + Sn-Glycero-3-phosphoethanolamine [periplasm] + H2O [cytosol] → ADP [cytosol] + Sn-Glycero-3-phosphoethanolamine [cytosol] + H+ [cytosol] + Phosphate [cytosol]. Sn-glycerol-3-phosphoethanolamine transport via ABC system (periplasm), encoded by WP_055997986.1.
- ATP [cytosol] + Glycerophosphoglycerol [periplasm] + H2O [cytosol] → ADP [cytosol] + Glycerophosphoglycerol [cytosol] + H+ [cytosol] + Phosphate [cytosol]. Sn-glycerol-3-phosphoglycerol transport via ABC system (periplasm), encoded by WP_055997986.1.
- ATP [cytosol] + Sn-Glycero-3-phospho-1-inositol [periplasm] + H2O [cytosol] → ADP [cytosol] + Sn-Glycero-3-phospho-1-inositol [cytosol] + H+ [cytosol] + Phosphate [cytosol]. Sn-glycerol-3-phosphoethanolamine transport via ABC system (periplasm), encoded by WP_055997986.1.
- D-Galactarate [periplasm] + H+ [periplasm] → D-Galactarate [cytosol] + H+ [cytosol]. D-galactarte transport via proton symport, reversible (periplasm), encoded by WP_056004309.1.
- D-Galacturonate [periplasm] + H+ [periplasm] → D-Galacturonate [cytosol] + H+ [cytosol]. D-galacturonate transport via proton symport, reversible (periplasm), encoded by WP_055999707.1 or WP_056004309.1 or WP_235531721.1.
- D-Gluconate [periplasm] + H+ [periplasm] → D-Gluconate [cytosol] + H+ [cytosol]. D-gluconate transport via proton symport, reversible (periplasm), encoded by WP_056004262.1.
- D-Glucuronate [periplasm] + H+ [periplasm] → D-Glucuronate [cytosol] + H+ [cytosol]. D-glucuronate transport via proton symport, reversible (periplasm), encoded by WP_055999707.1 or WP_056004309.1 or WP_235531721.1.
- D-Glucose [periplasm] + Phosphoenolpyruvate [cytosol] → D-Glucose 6-phosphate [cytosol] + Pyruvate [cytosol]. D-glucose transport via PEP:Pyr PTS (periplasm), encoded by WP_056000078.1 and WP_056000966.1.
- D-Glucose [periplasm] + H+ [periplasm] → D-Glucose [cytosol] + H+ [cytosol]. D-glucose transport in via proton symport (periplasm), encoded by WP_056004006.1.
- Glutarate [periplasm] + H+ [periplasm] → Glutarate [cytosol] + H+ [cytosol]. Glutarate reversible transport via symport  periplasm, encoded by WP_055998863.1.
- L-Glutamate [periplasm] + H+ [periplasm] → L-Glutamate [cytosol] + H+ [cytosol]. L-glutamate transport via proton symport, reversible (periplasm), encoded by WP_055995991.1.
- ATP [cytosol] + Glycerol 2-phosphate [periplasm] + H2O [cytosol] → ADP [cytosol] + Glycerol 2-phosphate [cytosol] + H+ [cytosol] + Phosphate [cytosol]. Sn-Glycerol 2-phosphate transport via ABC system (periplasm), encoded by WP_055997986.1.
- ATP [cytosol] + Glycerol 3-phosphate [periplasm] + H2O [cytosol] → ADP [cytosol] + Glycerol 3-phosphate [cytosol] + H+ [cytosol] + Phosphate [cytosol]. Sn-Glycerol 3-phosphate transport via ABC system (periplasm) (EC 3.6.3.20), encoded by WP_055997986.1.
- Glycerol [cytosol] ⇌ Glycerol [periplasm]. Glycerol transport via channel (periplasm), spontaneous (no gene).
- Guanine [periplasm] + H+ [periplasm] → Guanine [cytosol] + H+ [cytosol]. Guanine transport in via proton symport (periplasm), encoded by WP_055998136.1 or WP_200910813.1.
- 3 Hydroxy 4 acetylthiobutanoic acid [periplasm] ⇌ 3 Hydroxy 4 acetylthiobutanoic acid [cytosol]. S 3 Hydroxyacetylthio acid transport diffusion C40   periplasm, no gene assigned.
- Mercury charged 2 [periplasm] → Mercury charged 2 [cytosol]. Mercury  Hg2  transport via diffusion  periplasm to cytoplasm, no gene assigned.
- ATP [cytosol] + H2O [cytosol] + Potassium [periplasm] → ADP [cytosol] + H+ [periplasm] + Potassium [cytosol] + Phosphate [cytosol]. H+/K+ gastric/non-gastric P-ATPase and ABC ATPase (periplasm) (EC 3.6.3.10, 3.6.3.12), encoded by WP_055997862.1 and WP_055997865.1.
- H+ [periplasm] + L-Homoserine [cytosol] → H+ [cytosol] + L-Homoserine [periplasm]. L-homoserineserine efflux via proton symport, encoded by WP_056001496.1.
- H+ [periplasm] + Hypoxanthine [periplasm] → H+ [cytosol] + Hypoxanthine [cytosol]. Hypoxanthine transport in via proton symport (periplasm), encoded by WP_055998136.1.
- H+ [periplasm] + Isocitrate [periplasm] → H+ [cytosol] + Isocitrate [cytosol]. Isocitrate transport in via proton symport, encoded by WP_055998178.1.
- H+ [periplasm] + Indole [periplasm] → H+ [cytosol] + Indole [cytosol]. Indole transport via proton symport, irreversible (periplasm), encoded by WP_082449382.1 or (WP_055996257.1 and WP_082449382.1) or (WP_056004145.1 and WP_082449382.1) or (WP_055996257.1 and WP_056004145.1 and WP_082449382.1).
- L-alanine-D-glutamate [periplasm] + H+ [periplasm] → L-alanine-D-glutamate [cytosol] + H+ [cytosol]. L-alanyl-D-glutamate transport in via proton symport (periplasm), encoded by WP_082449766.1.
- L-alanine-L-glutamate [periplasm] + H+ [periplasm] → L-alanine-L-glutamate [cytosol] + H+ [cytosol]. L-alanyl-L-glutamate transport in via proton symport (periplasm), encoded by WP_082449766.1.
- H+ [periplasm] + Lactose [cytosol] → H+ [cytosol] + Lactose [periplasm]. Lactose transport via proton aniport (periplasm), encoded by WP_235531722.1.
- H+ [periplasm] + L-Lysine [cytosol] → H+ [cytosol] + L-Lysine [periplasm]. L-lysine transport out via proton antiport (cytoplasm to periplasm), encoded by WP_056001496.1.
- ATP [cytosol] + H2O [cytosol] + Maltohexaose [periplasm] → ADP [cytosol] + H+ [cytosol] + Maltohexaose [cytosol] + Phosphate [cytosol]. Maltohexaose transport via ABC system (periplasm), encoded by WP_055996498.1 or WP_055997986.1.
- ATP [cytosol] + H2O [cytosol] + Maltose [periplasm] → ADP [cytosol] + H+ [cytosol] + Maltose [cytosol] + Phosphate [cytosol]. Maltose transport via ABC system (periplasm) (EC 3.6.3.19), encoded by WP_055996498.1 or WP_055997986.1.
- Maltose [periplasm] + Phosphoenolpyruvate [cytosol] → Maltose 6'-phosphate [cytosol] + Pyruvate [cytosol]. Maltose transport via PEP:Pyr PTS (periplasm), encoded by WP_056000078.1 and WP_056000966.1.
- D-Mannose [periplasm] + Phosphoenolpyruvate [cytosol] → D-Mannose 6-phosphate [cytosol] + Pyruvate [cytosol]. D-mannose transport via PEP:Pyr PTS (periplasm), encoded by WP_056000078.1 and WP_056000966.1.
- Methanol [periplasm] ⇌ Methanol [cytosol]. Methanol reversible transport via diffusion (periplasm), spontaneous (no gene).
- H+ [periplasm] + 1-O-methyl-Beta-D-glucuronate [periplasm] → H+ [cytosol] + 1-O-methyl-Beta-D-glucuronate [cytosol]. 1-O-methyl-Beta-D-glucuronate transport via proton symport (periplasm), encoded by WP_056003922.1.
- ATP [cytosol] + H2O [cytosol] + Methanesulfonate [periplasm] → ADP [cytosol] + H+ [cytosol] + Methanesulfonate [cytosol] + Phosphate [cytosol]. Methanesulfonate transport via ABC system (periplasm), encoded by WP_055994913.1 or WP_055999073.1 or WP_056002059.1.